(bigg2-clos)-(iHN637).seqplus (SystemsBioinformatics/metadraft): Glycerophospholipid Metabolism
Organism: an organism or community that the file does not name
55 reactions and 11 genes.

1. Diacylglycerol kinase (n-C12:0) (DAGK120)
   1,2-Diacyl-sn-glycerol (didodecanoyl, n-C12:0) + ATP → ADP + H+ + 1,2-didodecanoyl-sn-glycerol 3-phosphate  (cytosol)
   Genes: CLJU_RS03985

2. CDP-diacylglycerol synthetase (n-C12:0) (DASYN120), EC 2.7.7.41
   CTP + H+ + 1,2-didodecanoyl-sn-glycerol 3-phosphate → Diphosphate + CDP-1,2-didodecanoylglycerol  (cytosol)
   Genes: CLJU_RS06465

3. Phosphatidylserine syntase (n-C12:0) (PSSA120), EC 2.7.8.8
   L-Serine + CDP-1,2-didodecanoylglycerol → H+ + CMP + Phosphatidylserine (didodecanoyl, n-C12:0)  (cytosol)
   Genes: CLJU_RS01425

4. Phosphatidylserine decarboxylase (n-C12:0) (PSD120), EC 4.1.1.65
   H+ + Phosphatidylserine (didodecanoyl, n-C12:0) → CO2 + Phosphatidylethanolamine (didodecanoyl, n-C12:0)  (cytosol)
   Genes: CLJU_RS00340

5. Phosphatidylglycerol synthase (n-C12:0) (PGSA120), EC 2.7.8.5
   Glycerol 3-phosphate + CDP-1,2-didodecanoylglycerol → H+ + Phosphatidylglycerophosphate (didodecanoyl, n-C12:0) + CMP  (cytosol)
   Genes: CLJU_RS06515

6. Phosphatidylglycerol phosphate phosphatase (n-C14:0) (PGPP120), EC 3.1.3.27
   H2O + Phosphatidylglycerophosphate (didodecanoyl, n-C12:0) → Phosphatidylglycerol (didodecanoyl, n-C12:0) + Phosphate  (cytosol)

7. Cardiolipin synthase (n-C12:0) (CLPNS120)
   2 Phosphatidylglycerol (didodecanoyl, n-C12:0) ⇌ Glycerol + Cardiolipin (tetradodecanoyl, n-C12:0)  (cytosol)
   Genes: CLJU_RS14325 or CLJU_RS04385

8. Cardiolipin synthase (n-C14:0) (CLPNS140)
   2 Phosphatidylglycerol (ditetradecanoyl, n-C14:0) ⇌ Cardiolipin (tetratetradecanoyl, n-C14:0) + Glycerol  (cytosol)
   Genes: CLJU_RS14325 or CLJU_RS04385

9. Cardiolipin synthase (n-C18:1) (CLPNS181)
   2 Phosphatidylglycerol (dioctadec-11-enoyl, n-C18:1) ⇌ Glycerol + Cardiolipin (tetraoctadec-11-enoyl, n-C18:1)  (cytosol)
   Genes: CLJU_RS04385 or CLJU_RS14325

10. Cardiolipin synthase (n-C16:0) (CLPNS160)
   2 Phosphatidylglycerol (dihexadecanoyl, n-C16:0) ⇌ Glycerol + Cardiolipin (tetrahexadecanoyl, n-C16:0)  (cytosol)
   Genes: CLJU_RS14325 or CLJU_RS04385

11. Cardiolipin synthase (n-C16:1) (CLPNS161)
   2 Phosphatidylglycerol (dihexadec-9-enoyl, n-C16:1) ⇌ Cardiolipin (tetrahexadec-9-enoyl, n-C16:1) + Glycerol  (cytosol)
   Genes: CLJU_RS14325 or CLJU_RS04385

12. Cardiolipin synthase (n-C18:0) (CLPNS180)
   2 Phosphatidylglycerol (dioctadecanoyl, n-C18:0) ⇌ Glycerol + Cardiolipin (tetraoctadecanoyl, n-C18:0)  (cytosol)
   Genes: CLJU_RS14325 or CLJU_RS04385

13. Glycerol-3-phosphate acyltransferase (C12:0) (G3PAT120), EC 2.3.1.15
   Glycerol 3-phosphate + Dodecanoyl-ACP (n-C12:0ACP) → Acyl carrier protein + 1-dodecanoyl-sn-glycerol 3-phosphate  (cytosol)
   Genes: CLJU_RS06280

14. 1-tetradecanoyl-sn-glycerol 3-phosphate O-acyltransferase (n-C12:0) (AGPAT120), EC 2.3.1.51
   Dodecanoyl-ACP (n-C12:0ACP) + 1-dodecanoyl-sn-glycerol 3-phosphate → Acyl carrier protein + 1,2-didodecanoyl-sn-glycerol 3-phosphate  (cytosol)
   Genes: CLJU_RS19340 or CLJU_RS03245

15. Diacylglycerol kinase (n-C14:0) (DAGK140)
   1,2-Diacyl-sn-glycerol (ditetradecanoyl, n-C14:0) + ATP → ADP + H+ + 1,2-ditetradecanoyl-sn-glycerol 3-phosphate  (cytosol)
   Genes: CLJU_RS03985

16. CDP-diacylglycerol synthetase (n-C14:0) (DASYN140), EC 2.7.7.41
   CTP + H+ + 1,2-ditetradecanoyl-sn-glycerol 3-phosphate → Diphosphate + CDP-1,2-ditetradecanoylglycerol  (cytosol)
   Genes: CLJU_RS06465

17. Phosphatidylglycerol synthase (n-C14:0) (PGSA140)
   Glycerol 3-phosphate + CDP-1,2-ditetradecanoylglycerol → Phosphatidylglycerophosphate (ditetradecanoyl, n-C14:0) + H+ + CMP  (cytosol)
   Genes: CLJU_RS06515

18. Phosphatidylglycerol phosphate phosphatase (n-C14:0) (PGPP140)
   H2O + Phosphatidylglycerophosphate (ditetradecanoyl, n-C14:0) → Phosphate + Phosphatidylglycerol (ditetradecanoyl, n-C14:0)  (cytosol)

19. Phosphatidylserine syntase (n-C14:0) (PSSA140)
   L-Serine + CDP-1,2-ditetradecanoylglycerol → H+ + CMP + Phosphatidylserine (ditetradecanoyl, n-C14:0)  (cytosol)
   Genes: CLJU_RS01425

20. Phosphatidylserine decarboxylase (n-C14:0) (PSD140)
   H+ + Phosphatidylserine (ditetradecanoyl, n-C14:0) → CO2 + Phosphatidylethanolamine (ditetradecanoyl, n-C14:0)  (cytosol)
   Genes: CLJU_RS00340

21. Glycerol-3-phosphate acyltransferase (C18:1) (G3PAT181), EC 2.3.1.15
   Glycerol 3-phosphate + Cis-octadec-11-enoyl-[acyl-carrier protein] (n-C18:1) → 1-octadec-11-enoyl-sn-glycerol 3-phosphate + Acyl carrier protein  (cytosol)
   Genes: CLJU_RS06280

22. 1-octadec-7-enoyl-sn-glycerol 3-phosphate O-acyltransferase (n-C18:1) (AGPAT181), EC 2.3.1.51
   Cis-octadec-11-enoyl-[acyl-carrier protein] (n-C18:1) + 1-octadec-11-enoyl-sn-glycerol 3-phosphate → 1,2-dioctadec-11-enoyl-sn-glycerol 3-phosphate + Acyl carrier protein  (cytosol)
   Genes: CLJU_RS03245 or CLJU_RS19340

23. CDP-diacylglycerol synthetase (n-C18:1) (DASYN181), EC 2.7.7.41
   1,2-dioctadec-11-enoyl-sn-glycerol 3-phosphate + CTP + H+ → CDP-1,2-dioctadec-11-enoylglycerol + Diphosphate  (cytosol)
   Genes: CLJU_RS06465

24. Phosphatidylserine syntase (n-C18:1) (PSSA181), EC 2.7.8.8
   CDP-1,2-dioctadec-11-enoylglycerol + L-Serine → H+ + CMP + Phosphatidylserine (dioctadec-11-enoyl, n-C18:1)  (cytosol)
   Genes: CLJU_RS01425

25. Phosphatidylserine decarboxylase (n-C18:1) (PSD181), EC 4.1.1.65
   H+ + Phosphatidylserine (dioctadec-11-enoyl, n-C18:1) → CO2 + Phosphatidylethanolamine (dioctadec-11-enoyl, n-C18:1)  (cytosol)
   Genes: CLJU_RS00340

26. Phosphatidylglycerol synthase (n-C18:1) (PGSA181), EC 2.7.8.5
   CDP-1,2-dioctadec-11-enoylglycerol + Glycerol 3-phosphate → H+ + CMP + Phosphatidylglycerophosphate (dioctadec-11-enoyl, n-C18:1)  (cytosol)
   Genes: CLJU_RS06515

27. Phosphatidylglycerol phosphate phosphatase (n-C18:1) (PGPP181), EC 3.1.3.27
   H2O + Phosphatidylglycerophosphate (dioctadec-11-enoyl, n-C18:1) → Phosphate + Phosphatidylglycerol (dioctadec-11-enoyl, n-C18:1)  (cytosol)

28. Glycerol-3-phosphate acyltransferase (C16:1) (G3PAT161), EC 2.3.1.15
   Glycerol 3-phosphate + Cis-hexadec-9-enoyl-[acyl-carrier protein] (n-C16:1) → Acyl carrier protein + 1-hexadec-9-enoyl-sn-glycerol 3-phosphate  (cytosol)
   Genes: CLJU_RS06280

29. 1-hexadec-7-enoyl-sn-glycerol 3-phosphate O-acyltransferase (n-C16:1) (AGPAT161), EC 2.3.1.51
   1-hexadec-9-enoyl-sn-glycerol 3-phosphate + Cis-hexadec-9-enoyl-[acyl-carrier protein] (n-C16:1) → Acyl carrier protein + 1,2-dihexadec-9-enoyl-sn-glycerol 3-phosphate  (cytosol)
   Genes: CLJU_RS03245 or CLJU_RS19340

30. CDP-diacylglycerol synthetase (n-C16:1) (DASYN161), EC 2.7.7.41
   CTP + H+ + 1,2-dihexadec-9-enoyl-sn-glycerol 3-phosphate → Diphosphate + CDP-1,2-dihexadec-9-enoylglycerol  (cytosol)
   Genes: CLJU_RS06465

31. Phosphatidylglycerol synthase (n-C16:1) (PGSA161), EC 2.7.8.5
   Glycerol 3-phosphate + CDP-1,2-dihexadec-9-enoylglycerol → Phosphatidylglycerophosphate (dihexadec-9-enoyl, n-C16:1) + H+ + CMP  (cytosol)
   Genes: CLJU_RS06515

32. Phosphatidylglycerol phosphate phosphatase (n-C16:1) (PGPP161), EC 3.1.3.27
   H2O + Phosphatidylglycerophosphate (dihexadec-9-enoyl, n-C16:1) → Phosphatidylglycerol (dihexadec-9-enoyl, n-C16:1) + Phosphate  (cytosol)

33. Phosphatidylserine syntase (n-C16:1) (PSSA161), EC 2.7.8.8
   L-Serine + CDP-1,2-dihexadec-9-enoylglycerol → Phosphatidylserine (dihexadec-9-enoyl, n-C16:1) + H+ + CMP  (cytosol)
   Genes: CLJU_RS01425

34. Phosphatidylserine decarboxylase (n-C16:1) (PSD161), EC 4.1.1.65
   Phosphatidylserine (dihexadec-9-enoyl, n-C16:1) + H+ → CO2 + Phosphatidylethanolamine (dihexadec-9enoyl, n-C16:1)  (cytosol)
   Genes: CLJU_RS00340

35. Glycerol-3-phosphate acyltransferase (C16:0) (G3PAT160), EC 2.3.1.15
   Glycerol 3-phosphate + Palmitoyl-ACP (n-C16:0ACP) → Acyl carrier protein + 1-hexadecanoyl-sn-glycerol 3-phosphate  (cytosol)
   Genes: CLJU_RS06280

36. 1-hexadecanoyl-sn-glycerol 3-phosphate O-acyltransferase (n-C16:0) (AGPAT160), EC 2.3.1.51
   1-hexadecanoyl-sn-glycerol 3-phosphate + Palmitoyl-ACP (n-C16:0ACP) → Acyl carrier protein + 1,2-dihexadecanoyl-sn-glycerol 3-phosphate  (cytosol)
   Genes: CLJU_RS19340 or CLJU_RS03245

37. CDP-diacylglycerol synthetase (n-C16:0) (DASYN160), EC 2.7.7.41
   CTP + H+ + 1,2-dihexadecanoyl-sn-glycerol 3-phosphate → Diphosphate + CDP-1,2-dihexadecanoylglycerol  (cytosol)
   Genes: CLJU_RS06465

38. Phosphatidylglycerol synthase (n-C16:0) (PGSA160), EC 2.7.8.5
   Glycerol 3-phosphate + CDP-1,2-dihexadecanoylglycerol → Phosphatidylglycerophosphate (dihexadecanoyl, n-C16:0) + CMP + H+  (cytosol)
   Genes: CLJU_RS06515

39. Phosphatidylglycerol phosphate phosphatase (n-C16:0) (PGPP160), EC 3.1.3.27
   H2O + Phosphatidylglycerophosphate (dihexadecanoyl, n-C16:0) → Phosphatidylglycerol (dihexadecanoyl, n-C16:0) + Phosphate  (cytosol)

40. Phosphatidylserine syntase (n-C16:0) (PSSA160), EC 2.7.8.8
   L-Serine + CDP-1,2-dihexadecanoylglycerol → Phosphatidylserine (dihexadecanoyl, n-C16:0) + CMP + H+  (cytosol)
   Genes: CLJU_RS01425

41. Phosphatidylserine decarboxylase (n-C16:0) (PSD160), EC 4.1.1.65
   Phosphatidylserine (dihexadecanoyl, n-C16:0) + H+ → Phosphatidylethanolamine (dihexadecanoyl, n-C16:0) + CO2  (cytosol)
   Genes: CLJU_RS00340

42. Diacylglycerol kinase (n-C16:1) (DAGK161)
   ATP + 1,2-Diacyl-sn-glycerol (dihexadec-9-enoyl, n-C16:1) → ADP + H+ + 1,2-dihexadec-9-enoyl-sn-glycerol 3-phosphate  (cytosol)
   Genes: CLJU_RS03985

43. Glycerol-3-phosphate dehydrogenase (NADP) (G3PD2), EC 1.1.1.94
   Glycerol 3-phosphate + Nicotinamide adenine dinucleotide phosphate ⇌ Nicotinamide adenine dinucleotide phosphate - reduced + H+ + Dihydroxyacetone phosphate  (cytosol)
   Genes: CLJU_RS06125

44. Diacylglycerol kinase (n-C18:0) (DAGK180)
   ATP + 1,2-Diacyl-sn-glycerol (dioctadecanoyl, n-C18:0) → ADP + 1,2-dioctadecanoyl-sn-glycerol 3-phosphate + H+  (cytosol)
   Genes: CLJU_RS03985

45. CDP-diacylglycerol synthetase (n-C18:0) (DASYN180), EC 2.7.7.41
   1,2-dioctadecanoyl-sn-glycerol 3-phosphate + CTP + H+ → Diphosphate + CDP-1,2-dioctadecanoylglycerol  (cytosol)
   Genes: CLJU_RS06465

46. Phosphatidylserine syntase (n-C18:0) (PSSA180), EC 2.7.8.8
   L-Serine + CDP-1,2-dioctadecanoylglycerol → H+ + CMP + Phosphatidylserine (dioctadecanoyl, n-C18:0)  (cytosol)
   Genes: CLJU_RS01425

47. Phosphatidylserine decarboxylase (n-C18:0) (PSD180), EC 4.1.1.65
   H+ + Phosphatidylserine (dioctadecanoyl, n-C18:0) → CO2 + Phosphatidylethanolamine (dioctadecanoyl, n-C18:0)  (cytosol)
   Genes: CLJU_RS00340

48. Phosphatidylglycerol synthase (n-C18:0) (PGSA180), EC 2.7.8.5
   Glycerol 3-phosphate + CDP-1,2-dioctadecanoylglycerol → H+ + CMP + Phosphatidylglycerophosphate (dioctadecanoyl, n-C18:0)  (cytosol)
   Genes: CLJU_RS06515

49. Phosphatidylglycerol phosphate phosphatase (n-C18:0) (PGPP180), EC 3.1.3.27
   H2O + Phosphatidylglycerophosphate (dioctadecanoyl, n-C18:0) → Phosphate + Phosphatidylglycerol (dioctadecanoyl, n-C18:0)  (cytosol)

50. Diacylglycerol kinase (n-C18:1) (DAGK181)
   ATP + 1,2-Diacyl-sn-glycerol (dioctadec-11-enoyl, n-C18:1) → 1,2-dioctadec-11-enoyl-sn-glycerol 3-phosphate + ADP + H+  (cytosol)
   Genes: CLJU_RS03985

51. Glycerol-3-phosphate acyltransferase (C14:0) (G3PAT140), EC 2.3.1.15
   Glycerol 3-phosphate + Myristoyl-ACP (n-C14:0ACP) → Acyl carrier protein + 1-tetradecanoyl-sn-glycerol 3-phosphate  (cytosol)
   Genes: CLJU_RS06280

52. 1-tetradecanoyl-sn-glycerol 3-phosphate O-acyltransferase (n-C14:0) (AGPAT140), EC 2.3.1.51
   Myristoyl-ACP (n-C14:0ACP) + 1-tetradecanoyl-sn-glycerol 3-phosphate → Acyl carrier protein + 1,2-ditetradecanoyl-sn-glycerol 3-phosphate  (cytosol)
   Genes: CLJU_RS19340 or CLJU_RS03245

53. Diacylglycerol kinase (n-C16:0) (DAGK160), EC 2.7.1.107
   ATP + 1,2-Diacyl-sn-glycerol (dihexadecanoyl, n-C16:0) → ADP + H+ + 1,2-dihexadecanoyl-sn-glycerol 3-phosphate  (cytosol)
   Genes: CLJU_RS03985

54. Glycerol-3-phosphate acyltransferase (C18:0) (G3PAT180), EC 2.3.1.15
   Glycerol 3-phosphate + Octadecanoyl-ACP (n-C18:0ACP) → 1-octadecanoyl-sn-glycerol 3-phosphate + Acyl carrier protein  (cytosol)
   Genes: CLJU_RS06280

55. 1-octadecanoyl-sn-glycerol 3-phosphate O-acyltransferase (n-C18:0) (AGPAT180), EC 2.3.1.51
   1-octadecanoyl-sn-glycerol 3-phosphate + Octadecanoyl-ACP (n-C18:0ACP) → Acyl carrier protein + 1,2-dioctadecanoyl-sn-glycerol 3-phosphate  (cytosol)
   Genes: CLJU_RS03245 or CLJU_RS19340

Genes: CLJU_RS03985, CLJU_RS06515, CLJU_RS01425, CLJU_RS14325, CLJU_RS04385, CLJU_RS06280, CLJU_RS00340, CLJU_RS03245, CLJU_RS19340, CLJU_RS06465, CLJU_RS06125